# Sulfur cycle - Cyanobacterium aponinum
KEGG pathway can01320
Organism: Cyanobacterium aponinum (Prokaryotes > Bacteria > Cyanobacteriota > Cyanobacterium)
The steps and any description are KEGG's general ones. This genome's genes are matched to them by orthology.
Class: Pathway map

## Assimilatory sulfate reduction, sulfate => H2S (module M00176, complete in this genome)
1) Sulfate => Adenylyl sulfate. ATP + Sulfate <=> Diphosphate + Adenylyl sulfate (R00529, EC 2.7.7.4). Catalysed by sulfate adenylyltransferase: Cyan10605_1708.
2) Adenylyl sulfate => 3'-Phosphoadenylyl sulfate. ATP + Adenylyl sulfate <=> ADP + 3'-Phosphoadenylyl sulfate (R00509, EC 2.7.1.25). Catalysed by adenylylsulfate kinase: Cyan10605_1912.
3) 3'-Phosphoadenylyl sulfate => Sulfite. Thioredoxin + 3'-Phosphoadenylyl sulfate <=> Thioredoxin disulfide + Sulfite + Adenosine 3',5'-bisphosphate (R02021, EC 1.8.4.8). Catalysed by phosphoadenosine phosphosulfate reductase: Cyan10605_0667.
4) Sulfite => Hydrogen sulfide. Hydrogen sulfide + 6 Oxidized ferredoxin + 3 H2O <=> Sulfite + 6 Reduced ferredoxin + 6 H+ (R00859, EC 1.8.7.1). Catalysed by sulfite reductase (ferredoxin): Cyan10605_2729.

## Further reactions
Hydrogen sulfide => L-Cysteine. O-Acetyl-L-serine + Hydrogen sulfide <=> L-Cysteine + Acetate (R00897, EC 2.5.1.47). Catalysed by cysteine synthase: Cyan10605_1534, Cyan10605_2919.

## Modules complete in this genome
Cysteine biosynthesis, serine => cysteine (M00021)
Assimilatory sulfate reduction, sulfate => H2S (M00176)
